Benzoate degradation in Prevotella sp. Marseille-P4119 (metagenomic species pangenome msp_0651)
Subsystem of Gut microbiome atlas model msp_0651, a genome-scale metabolic model of Prevotella sp. Marseille-P4119 (metagenomic species pangenome msp_0651). It holds 3 reactions.
The model file names no subsystems; reactions are grouped by the subsystem or pathway that their identifiers have in BiGG, VMH, KEGG or MetaCyc, so a group may be only a fragment of its pathway.

- 4-Carboxy-4-hydroxy-2-oxoadipate => Pyruvate + Oxaloacetate in the cytosol. 4-Hydroxy-4-carboxymethyl-2-oxoglutarate pyruvate-lyase (EC 4.1.3.17), no gene assigned.
- 2 Pyruvate => Parapyruvate in the cytosol. 4-Hydroxy-4-methyl-2-oxoglutarate pyruvate-lyase (EC 4.1.3.17), no gene assigned.
- NADPH + H+ + Acetoacetyl-CoA => NADP + (S)-3-Hydroxybutyryl-CoA in the cytosol. (S)-3-Hydroxybutanoyl-CoA:NADP+ oxidoreductase (EC 1.1.1.157), no gene assigned.